One subsystem of KBase model GCF_000757825.1, a genome-scale metabolic model of Cedecea neteri: 15 reactions and 15 genes.
The model file names no subsystems; reactions are grouped by the subsystem or pathway that their identifiers have in BiGG, VMH, KEGG or MetaCyc, so a group may be only a fragment of its pathway.

reaction | equation | compartment | EC | gene rule | PMID
5,6,7,8-tetrahydrobiopterin:NAD+ oxidoreductase | NADH + H+ + Dihydrobiopterin <=> NAD + Tetrahydrobiopterin | cytosol | 1.5.1.34, 1.6.99.7 | JT31_RS20420 | -
5,6,7,8-tetrahydrobiopterin:NADP+ oxidoreductase | NADPH + H+ + Dihydrobiopterin <=> NADP + Tetrahydrobiopterin | cytosol | 1.5.1.34 | JT31_RS20420 | -
chorismate:L-glutamine aminotransferase | L-Glutamine + Chorismate <=> L-Glutamate + ADC | cytosol | 2.6.1.85 | JT31_RS13795 or (JT31_RS00045 and JT31_RS22675) or JT31_RS21755 | -
7,8-dihydropteroate:L-glutamate ligase (ADP-forming) | ATP + L-Glutamate + Dihydropteroate => ADP + Phosphate + H+ + Dihydrofolate | cytosol | 6.3.2.12, 6.3.2.17 | JT31_RS05655 and JT31_RS18940 | -
Tetrahydrofolate:L-glutamate gamma-ligase (ADP-forming) | ATP + L-Glutamate + Tetrahydrofolate => ADP + Phosphate + H+ + THF-L-glutamate | cytosol | 6.3.2.17 | JT31_RS05655 and JT31_RS18940 | -
4-amino-4-deoxychorismate pyruvate-lyase | ADC => Pyruvate + H+ + ABEE | cytosol | 4.1.3.38 | JT31_RS04140 | -
2-amino-4-hydroxy-6-hydroxymethyl-7,8-dihydropteridine-diphosphate:4-aminobenzoate 2-amino-4-hydroxydihydropteridine-6-methenyltransferase | ABEE + 2-Amino-4-hydroxy-6-hydroxymethyl-7-8-dihydropteridinediphosphate => PPi + H+ + Dihydropteroate | cytosol | 2.5.1.15 | JT31_RS14590 | -
2-amino-4-hydroxy-6-hydroxymethyl-7,8-dihydropteridine:4-aminobenzoate 2-amino-4-hydroxydihydropteridine-6-methenyltransferase | ABEE + 6-hydroxymethyl dihydropterin <=> H2O + Dihydropteroate | cytosol | 2.5.1.15 | JT31_RS14590 | -
GTP 8,9-hydrolase | H2O + GTP => Formamidopyrimidine nucleoside triphosphate | cytosol | 3.5.4.16 | JT31_RS19565 or JT31_RS04640 | -
formamidopyrimidine nucleoside triphosphate amidohydrolase | H2O + Formamidopyrimidine nucleoside triphosphate <=> Formate + H+ + 2,5-Diaminopyrimidine nucleoside triphosphate | cytosol | 3.5.4.16 | JT31_RS19565 or JT31_RS04640 | -
2,5-Diaminopyrimidine nucleoside triphosphate mutase | 2,5-Diaminopyrimidine nucleoside triphosphate <=> 2,5-Diamino-6-(5'-triphosphoryl-3',4'-trihydroxy-2'-oxopentyl)- amino-4-oxopyrimidine | cytosol | 3.5.4.16 | JT31_RS19565 or JT31_RS04640 | -
2-Amino-4-hydroxy-6-(erythro-1,2,3-trihydroxypropyl) dihydropteridine triphosphate hydrolase | 2,5-Diamino-6-(5'-triphosphoryl-3',4'-trihydroxy-2'-oxopentyl)- amino-4-oxopyrimidine => H2O + 7,8-Dihydroneopterin 3'-triphosphate | cytosol | 3.5.4.16 | JT31_RS19565 or JT31_RS04640 | -
2-Amino-4-hydroxy-6-(erythro-1,2,3-trihydroxypropyl) dihydropteridine triphosphate phosphohydrolase (alkaline optimum) | 3 H2O + 7,8-Dihydroneopterin 3'-triphosphate => 3 Phosphate + 3 H+ + Dihydroneopterin | cytosol | 3.1.3.1 | JT31_RS02465 and JT31_RS07510 | -
2-amino-4-hydroxy-6-(D-erythro-1,2,3-trihydroxypropyl)-7,8-dihydropteridine glycolaldehyde-lyase | Dihydroneopterin <=> Glycolaldehyde + 6-hydroxymethyl dihydropterin | cytosol | 4.1.2.25 | JT31_RS09215 | -
ATP:2-amino-4-hydroxy-6-hydroxymethyl-7,8-dihydropteridine 6'-pyrophosphotransferase | ATP + 6-hydroxymethyl dihydropterin <=> AMP + H+ + 2-Amino-4-hydroxy-6-hydroxymethyl-7-8-dihydropteridinediphosphate | cytosol | 2.7.6.3 | JT31_RS08355 | -

Genes: JT31_RS14590, JT31_RS09215, JT31_RS19565, JT31_RS04640, JT31_RS08355, JT31_RS02465, JT31_RS07510, JT31_RS20420, JT31_RS04140, JT31_RS13795, JT31_RS00045, JT31_RS22675, JT31_RS21755, JT31_RS05655, JT31_RS18940

Subsystem: Folate biosynthesis